Ubiquinone and other terpenoid-quinone biosynthesis in Roseicyclus elongatus DSM 19469
Subsystem of KBase model GCF_000590925.1, a genome-scale metabolic model of Roseicyclus elongatus DSM 19469. It holds 14 reactions and 11 genes.
The model file names no subsystems; reactions are grouped by the subsystem or pathway that their identifiers have in BiGG, VMH, KEGG or MetaCyc, so a group may be only a fragment of its pathway.

reaction | equation | compartment | EC | gene rule | PMID
rxn05034_c0: solanesyl-diphosphate:4-hydroxybenzoate nonaprenyltransferase | 4-Hydroxybenzoate + Solanesyl diphosphate <-> PPi + H+ + Nonaprenyl-4-hydroxybenzoate | cytosol | 2.5.1.39 | ROSELON_RS03290 | -
rxn00527_c0: L-Tyrosine:2-oxoglutarate aminotransferase | 2-Oxoglutarate + L-Tyrosine <-> L-Glutamate + p-hydroxyphenylpyruvate | cytosol | 2.6.1.1, 2.6.1.5, 2.6.1.57 | (ROSELON_RS10835 and ROSELON_RS05875) or (ROSELON_RS08255 and ROSELON_RS09085) | -
rxn01827_c0: 4-Hydroxyphenylpyruvate:oxygen oxidoreductase (hydroxylating,decarboxylating) | O2 + p-hydroxyphenylpyruvate <-> CO2 + Homogentisate | cytosol | 1.13.11.27 | ROSELON_RS09455 | -
rxn03893_c0: all-trans-octaprenyl-diphosphate:4-hydroxybenzoate 3-octaprenyltransferase | 4-Hydroxybenzoate + Farnesylfarnesylgeraniol -> PPi + H+ + 3-Octaprenyl-4-hydroxybenzoate | cytosol | 2.5.1.-, 2.5.1.39 | ROSELON_RS03290 | -
rxn03393_c0: 3-octaprenyl-4-hydroxybenzoate carboxy-lyase | H+ + 3-Octaprenyl-4-hydroxybenzoate -> CO2 + 2-Octaprenylphenol | cytosol | 4.1.1.- | ROSELON_RS15070 | -
rxn03394_c0: rxn03394 | NADPH + O2 + H+ + 2-Octaprenylphenol -> H2O + NADP + 2-Octaprenyl-6-hydroxyphenol | cytosol | 1.14.13.- | ROSELON_RS06115 | -
rxn03395_c0: S-adenosyl-L-methionine:3-(all-trans-octaprenyl)benzene-1,2-diol 2-O-methyltransferase | S-Adenosyl-L-methionine + 2-Octaprenyl-6-hydroxyphenol <-> S-Adenosyl-homocysteine + H+ + 2-Octaprenyl-6-methoxyphenol | cytosol | 2.1.1.222 | ROSELON_RS04500 and ROSELON_RS16835 | -
rxn11946_c0: 3-demethylubiquinone-9 3-o-methyltransferase | S-Adenosyl-L-methionine + 2-Octaprenyl-3-methyl-5-hydroxy-6-methoxy-1,4-benzoquinone <-> S-Adenosyl-homocysteine + H+ + Ubiquinone-8 | cytosol | 2.1.1.64 | ROSELON_RS04500 and ROSELON_RS16835 | -
rxn01258_c0: Chorismate hydroxymutase | Chorismate -> Isochorismate | cytosol | 5.4.4.2, 5.4.99.6 | - | -
rxn03397_c0 | S-Adenosyl-L-methionine + 2-Octaprenyl-6-methoxy-1,4-benzoquinone -> S-Adenosyl-homocysteine + H+ + 2-Octaprenyl-3-methyl-6-methoxy-1,4-benzoquinone | cytosol | 2.1.1.201 | - | -
rxn04139_c0: 2-Octaprenyl-3-methyl-6-methoxy-1,4-benzoquinone ,NADPH2:oxygen oxidoreductase | NADPH + O2 + H+ + 2-Octaprenyl-3-methyl-6-methoxy-1,4-benzoquinone -> H2O + NADP + 2-Octaprenyl-3-methyl-5-hydroxy-6-methoxy-1,4-benzoquinone | cytosol | 1.14.13.- | ROSELON_RS03940 | -
rxn02832_c0: (1R,6R)-6-hydroxy-2-succinylcyclohexa-2,4-diene-1-carboxylate hydrolyase (2-succinylbenzoate-forming) | SHCHC -> H2O + Succinylbenzoate | cytosol | 4.2.1.113 | - | -
rxn02831_c0: O-Succinylbenzoate:CoA ligase (AMP-forming) | ATP + CoA + Succinylbenzoate -> PPi + AMP + H+ + Succinylbenzoyl-CoA | cytosol | 6.2.1.26 | - | -
rxn02898_c0: O-Succinylbenzoyl-CoA 1,4-dihydroxy-2-naphthoate-lyase | Succinylbenzoyl-CoA -> CoA + 1-4-Dihydroxy-2-naphthoate | cytosol | 4.1.3.36 | - | -